# Cardiolipin Biosynthesis CL(i-12:0/a-13:0/i-15:0/a-13:0)[rac] (SMP0589258)

Organism: Rattus norvegicus
Category: Metabolite Pathway / Metabolic
Propagated by homology from SMP0357064

## Summary
Cardiolipin (CL) is an important component of the inner mitochondrial membrane where it constitutes about 20% of the total lipid composition. It is essential for the optimal function of numerous enzymes that are involved in mitochondrial energy metabolism (Wikipedia). Cardiolipin biosynthesis occurs mainly in the mitochondria, but there also exists an alternative synthesis route for CDP-diacylglycerol that takes place in the endoplasmic reticulum. This second route may supplement this pathway. All membrane-localized enzymes are coloured dark green in the image. First, dihydroxyacetone phosphate (or glycerone phosphate) from glycolysis is used by the cytosolic enzyme glycerol-3-phosphate dehydrogenase [NAD(+)] to synthesize sn-glycerol 3-phosphate. Second, the mitochondrial outer membrane enzyme glycerol-3-phosphate acyltransferase esterifies an acyl-group to the sn-1 position of sn-glycerol 3-phosphate to form 1-acyl-sn-glycerol 3-phosphate (lysophosphatidic acid or LPA). Third, the enzyme 1-acyl-sn-glycerol-3-phosphate acyltransferase converts LPA into phosphatidic acid (PA or 1,2-diacyl-sn-glycerol 3-phosphate) by esterifying an acyl-group to the sn-2 position of the glycerol backbone. PA is then transferred to the inner mitochondrial membrane to continue cardiolipin synthesis. Fourth, magnesium-dependent phosphatidate cytidylyltransferase catalyzes the conversion of PA into CDP-diacylglycerol. Fifth, CDP-diacylglycerol--glycerol-3-phosphate 3-phosphatidyltransferase synthesizes phosphatidylglycerophosphate (PGP). Sixth, phosphatidylglycerophosphatase and protein-tyrosine phosphatase dephosphorylates PGP to form phosphatidylglycerol (PG). Last, cardiolipin synthase catalyzes the synthesis of cardiolipin by transferring a phosphatidyl group from a second CDP-diacylglycerol to PG. It requires a divalent metal cation cofactor.

## References
PMID 15057822, PMID 22673903, PMID 15489334, PMID 15632090